Methylglyoxal Metabolism in [Ruminococcus] torques ATCC 27756
Subsystem of Ruminococcus torques ATCC 27756 (cgj-tang/MAMBO_MCMC_run), a genome-scale metabolic model of [Ruminococcus] torques ATCC 27756. It holds 3 reactions and 4 genes.
The model file names no subsystems; reactions are grouped by the subsystem or pathway that their identifiers have in BiGG, VMH, KEGG or MetaCyc, so a group may be only a fragment of its pathway.

- Dihydroxyacetone phosphate -> methylglyoxal + phosphate in the cytosol. methylglyoxal synthase (EC 4.2.3.3), encoded by 0000000.0.peg.200 or 0000000.0.peg.738.
- Reduced glutathione + methylglyoxal -> (R)-S-lactoylglutathionate(1-) in the cytosol. lactoylglutathione lyase (EC 4.4.1.5), encoded by 0000000.0.peg.528.
- H2O + (R)-S-lactoylglutathionate(1-) -> Reduced glutathione + H+ + (R)-lactate in the cytosol. hydroxyacylglutathione hydrolase (EC 3.1.2.6), encoded by 0000000.0.peg.1104.